One subsystem of AGORA2 Escherichia coli KTE20, a genome-scale metabolic model of Escherichia coli KTE20, version 2.01: 15 reactions and 23 genes.

- 5-amino-1-(5-phospho-D-ribosyl)imidazole + H2O -> 4-Amino-5-hydroxymethyl-2-methylpyrimidine + glycolaldehyde + 0.5 O2 + phosphate in the cytosol. 4-amino-5-hydroxymethyl-2-methylpyrimidine synthetase, encoded by WE7_RS10125. MetaNetX MNXR80464.
- 4-Amino-5-hydroxymethyl-2-methylpyrimidine + ATP -> 4-Amino-2-methyl-5-phosphomethylpyrimidine + ADP + H+ in the cytosol. hydroxymethylpyrimidine kinase (ATP) (EC 2.7.1.49), encoded by WE7_RS20475. MetaNetX MNXR2985.
- 4-Amino-2-methyl-5-phosphomethylpyrimidine + ATP -> 2-Methyl-4-amino-5-hydroxymethylpyrimidine diphosphate + ADP in the cytosol. phosphomethylpyrimidine kinase (EC 2.7.4.7), encoded by 1169339.3.2960_18.peg. MetaNetX MNXR69768.
- 2-Methyl-4-amino-5-hydroxymethylpyrimidine diphosphate + 4-Methyl-5-(2-phosphoethyl)-thiazole + H+ -> Diphosphate + Thiamin monophosphate in the cytosol. thiamine-phosphate diphosphorylase (EC 2.5.1.3), encoded by WE7_RS10130. MetaNetX MNXR55960.
- H2O + Thiamin monophosphate -> phosphate + Thiamin in the cytosol. Thiamin Phosphatase (EC 3.1.3.1, 3.1.3.100, 3.1.3.2), encoded by WP_001336489.1. KEGG R02135; MetaNetX MNXR104823.
- ATP + Thiamin -> ADP + H+ + Thiamin monophosphate in the cytosol. thiamine kinase (EC 2.7.1.89), encoded by WE7_RS05195 or WP_001116587.1.
- ATP + Thiamin monophosphate -> ADP + Thiamine diphosphate in the cytosol. thiamine-phosphate kinase (EC 2.7.4.16), encoded by WP_000742099.1 or WE7_RS23135.
- 2-Methyl-4-amino-5-hydroxymethylpyrimidine diphosphate + 4-Methyl-5-[2-(phosphonooxy)ethyl]-1,3-thiazole-2-carboxylate + 2 H+ <-> CO2 + Diphosphate + Thiamin monophosphate in the cytosol. Thiamine-phosphate diphosphorylase, encoded by 1169339.3.5182_5.peg.
- H2O + Thiamin -> 4-Amino-5-hydroxymethyl-2-methylpyrimidine + 4-Methyl-5-(2-hydroxyethyl)-thiazole + H+ in the cytosol. thiaminase (EC 3.5.99.2), encoded by WP_001237072.1 or WP_001521386.1 or WE7_RS07535. MetaNetX MNXR5106.
- 4-Methyl-5-(2-hydroxyethyl)-thiazole + ATP -> 4-Methyl-5-(2-phosphoethyl)-thiazole + ADP + H+ in the cytosol. hydroxyethylthiazole kinase (EC 2.7.1.50), encoded by WE7_RS20470 or WP_001195594.1. MetaNetX MNXR2946.
- 5-amino-1-(5-phospho-D-ribosyl)imidazole + H2O + NAD+ -> 4-Amino-2-methyl-5-phosphomethylpyrimidine + 2 Formate + 3 H+ + NADH in the cytosol. 4-amino-2-methyl-5-phosphomethylpyrimidine synthetase, no gene assigned. MetaNetX MNXR68362.
- 5-amino-1-(5-phospho-D-ribosyl)imidazole + S-Adenosyl-L-methionine -> 4-Amino-2-methyl-5-phosphomethylpyrimidine + carbon monoxide + 5-Deoxyadenosine + Formate + 2 H+ + L-methionine in the cytosol. 4-amino-2-methyl-5-phosphomethylpyrimidine synthetase, encoded by 1169339.3.5183_16.peg.
- Adenylyl-[ThiS protein] + S-sulfanylcysteine-[IscS protein] + NADPH <-> AMP + HS-[IscS protein] + NADP+ + Thiocarboxy-[ThiS protein] in the cytosol. tRNA uracil 4-sulfurtransferase, encoded by 1169339.3.655_21.peg.
- 1-deoxy-D-xylulose 5-phosphate + Iminoglycine + Thiocarboxy-[ThiS protein] <-> 2-[(2R,5Z)-2-Carboxy-4-methylthiazol-5(2H)-ylidene]ethyl phosphate + 2 H2O + H+ + [ThiS protein] in the cytosol. Thiazole synthase, encoded by 1169339.3.5179.peg.
- ATP + L-cysteine + 1-deoxy-D-xylulose 5-phosphate + L-tyrosine -> 4-Hydroxy-benzyl alcohol + 4-Methyl-5-(2-phosphoethyl)-thiazole + L-alanine + AMP + CO2 + H2O + H+ + Diphosphate in the cytosol. thiazole phosphate synthesis, encoded by WE7_RS10145 and unknown gene and WE7_RS10135 and unknown gene and (WP_001166230.1 or WE7_RS10140) and WP_001520612.1. MetaNetX MNXR69971.

Genes: WE7_RS10125, 1169339.3.5183_16.peg, 1169339.3.5179.peg, WE7_RS20470, WP_001195594.1, WE7_RS20475, 1169339.3.2960_18.peg, 1169339.3.655_21.peg, WP_001336489.1, WE7_RS10145, WE7_RS10135, WP_001166230.1, WE7_RS10140, WP_001520612.1, WE7_RS05195, WP_001116587.1, WP_001237072.1, WP_001521386.1, WE7_RS07535, WP_000742099.1, WE7_RS23135, WE7_RS10130, 1169339.3.5182_5.peg

Subsystem: Thiamine metabolism